Glycosphingolipid metabolism in Mus musculus
Subsystem of Astrocyte with PAP GSMM (SchroederLabWSU/ecMMU1868-TPS), a genome-scale metabolic model of Mus musculus. It holds 115 reactions and 51 genes.

1. Galactosylceramidase (HMR_0793)
   D-Galactosyl-N-Acylsphingosine [lysosome] + H2O [lysosome] + 0.123808 prot_P54818 [cytoplasm] -> N-Acylsphingosine [lysosome] + D-Glucose [lysosome]
   Genes: Galc

2. HMR 0835 (HMR_0835)
   N-Acetyl-Beta-D-Galactosaminyl-(1->4)-[Alpha-N-Acetylneuraminosyl-(2->3)]-Beta-D-Galactosyl-Beta-D-Glucosyl-(1<->1)-Ceramide Anion [lysosome] + H+ [lysosome] + 0.625541 prot_Q5F1Z8 [cytoplasm] -> Gm2A:Gm2-Ganglioside [lysosome]
   Genes: Gm2a

3. Beta-N-Acetylhexosaminidase (HMR_0836_EXP_1)
   Gm2A:Gm2-Ganglioside [lysosome] + H2O [lysosome] + 6.38221 prot_Q3TXR9 [cytoplasm] -> N-Acetyl-D-Galactosamine [lysosome] + Alpha-N-Acetylneuraminosyl-(2->3)-Beta-D-Galactosyl-(1->4)-Beta-D-Glucosylceramide [lysosome] + H+ [lysosome]
   Genes: Hexb

4. Beta-N-Acetylhexosaminidase (HMR_0836_EXP_2)
   Gm2A:Gm2-Ganglioside [lysosome] + H2O [lysosome] + 6.46721 prot_F6UV46 [cytoplasm] -> N-Acetyl-D-Galactosamine [lysosome] + Alpha-N-Acetylneuraminosyl-(2->3)-Beta-D-Galactosyl-(1->4)-Beta-D-Glucosylceramide [lysosome] + H+ [lysosome]
   Genes: Hexd

5. Beta-N-Acetylhexosaminidase (HMR_0836_EXP_3)
   Gm2A:Gm2-Ganglioside [lysosome] + H2O [lysosome] + 6.32164 prot_Q3THQ0 [cytoplasm] -> N-Acetyl-D-Galactosamine [lysosome] + Alpha-N-Acetylneuraminosyl-(2->3)-Beta-D-Galactosyl-(1->4)-Beta-D-Glucosylceramide [lysosome] + H+ [lysosome]
   Genes: Hexa

6. Re2675C2 (RE2675C2)
   Dihydroceramide + H+ + NADPH + Oxygen + 0.915963 prot_standard -> N-Acylsphingosine + 2 H2O + NADP+  (cytoplasm)

7. N-Acylsphingosine Galactosyltransferase (RE2677C_1)
   N-Acylsphingosine + 0.915963 prot_standard + Uridine-5'-Diphosphate-D-Galactose -> D-Galactosyl-N-Acylsphingosine + H+ + Uridine Diphosphate  (cytoplasm)

8. RE2666C (RE2666C_1)
   D-Galactosyl-N-Acylsphingosine + 0.915963 prot_standard + Uridine-5'-Diphosphate-D-Galactose -> Digalactosylceramide + H+ + Uridine Diphosphate  (cytoplasm)

9. UDP-Alpha-D-Galactose:Sphingosine 1-Beta-Galactosyltransferase (reversible) (HMR_0912_REV)
   Psychosine + H+ + 0.915963 prot_standard + Uridine Diphosphate -> Sphingosine + Uridine-5'-Diphosphate-D-Galactose  (cytoplasm)

10. UDP-Alpha-D-Galactose:Sphingosine 1-Beta-Galactosyltransferase (HMR_0912)
   0.915963 prot_standard + Sphingosine + Uridine-5'-Diphosphate-D-Galactose -> Psychosine + H+ + Uridine Diphosphate  (cytoplasm)

11. HMR 0809 (HMR_0809)
   Globoside + 0.915963 prot_standard + Uridine-5'-Diphosphate-D-Galactose -> Galactosylgloboside + H+ + Uridine Diphosphate  (cytoplasm)

12. Ganglioside Galactosyltransferase (HMR_0816)
   Gibberellin A2 + 277.347 prot_Q9Z0F0 + Uridine-5'-Diphosphate-D-Galactose -> Gibberellin A1 + H+ + Uridine Diphosphate  (cytoplasm)
   Genes: B3galt4

13. Beta-Galactoside Alpha-2, 3-Sialyltransferase (HMR_0817_EXP_1)
   Cytidine-5'-Monophosphate-N-Acetyl-Beta-Neuraminate + Gibberellin A1 + 145.102 prot_P54751 -> Cytidine 5'-Monophosphate + Gm1B + H+  (cytoplasm)
   Genes: St3gal1

14. HMR 0822 (HMR_0822)
   Cytidine-5'-Monophosphate-N-Acetyl-Beta-Neuraminate + Gm1B + 0.280884 prot_P70126 -> Cytidine 5'-Monophosphate + Gd1C + H+  (cytoplasm)
   Genes: St8sia5

15. HMR 0823 (HMR_0823_EXP_1)
   Cytidine-5'-Monophosphate-N-Acetyl-Beta-Neuraminate + Gm1B + 1.15057 prot_Q6GTI0 -> Cytidine 5'-Monophosphate + N-Acetylneuraminosyl-D-Galactosyl-N-Acetyl-D-Galactosaminyl-(N-Acetylneuraminosyl)-D-Galactosyl-D-Glucosylceramide Dianion + H+  (cytoplasm)
   Genes: St6galnac5

16. HMR 0839 (HMR_0839)
   Cytidine-5'-Monophosphate-N-Acetyl-Beta-Neuraminate + N-Acetylneuraminosyl-D-Galactosyl-N-Acetyl-D-Galactosaminyl-(N-Acetylneuraminosyl)-D-Galactosyl-D-Glucosylceramide Dianion + 0.280884 prot_P70126 -> Cytidine 5'-Monophosphate + Gt1A + H+  (cytoplasm)
   Genes: St8sia5

17. Alpha-N-Acetylneuraminate Alpha-2, 8-Sialyltransferase (HMR_0854)
   Cytidine-5'-Monophosphate-N-Acetyl-Beta-Neuraminate + Gt1A + 0.377787 prot_A1E2I1 -> Cytidine 5'-Monophosphate + Gq1B + H+  (cytoplasm)
   Genes: St8sia1

18. Exo-Alpha-Sialidase (HMR_0847_EXP_1)
   Gq1B + H2O + 0.651262 prot_E9Q0P5 -> N-Acetylneuraminate + Gt1B  (cytoplasm)
   Genes: Neu2

19. HMR 0846 (HMR_0846)
   Cytidine-5'-Monophosphate-N-Acetyl-Beta-Neuraminate + Gt1B + 0.861034 prot_P70126 -> Cytidine 5'-Monophosphate + Gq1B + H+  (cytoplasm)
   Genes: St8sia5

20. Exo-Alpha-Sialidase (HMR_0847_EXP_2)
   Gq1B + H2O + 5.87416 prot_A0ABA7IXD8 -> N-Acetylneuraminate + Gt1B  (cytoplasm)
   Genes: Neu3

21. HMR 0848 (HMR_0848)
   Cytidine-5'-Monophosphate-N-Acetyl-Beta-Neuraminate + Gt1B + 0.0168674 prot_A0A0A6YW64 -> Cytidine 5'-Monophosphate + Gq1Balpha + H+  (cytoplasm)
   Genes: St6galnac6

22. Exo-Alpha-Sialidase (HMR_0847_EXP_3)
   Gq1B + H2O + 0.664203 prot_C5NTX9 -> N-Acetylneuraminate + Gt1B  (cytoplasm)
   Genes: Neu4

23. Exo-Alpha-Sialidase (HMR_0847_EXP_4)
   Gq1B + H2O + 0.538539 prot_O35657 -> N-Acetylneuraminate + Gt1B  (cytoplasm)
   Genes: Neu1

24. Alpha-N-Acetylneuraminate Alpha-2, 8-Sialyltransferase (HMR_0853)
   Cytidine-5'-Monophosphate-N-Acetyl-Beta-Neuraminate + N-Acetylneuraminosyl-D-Galactosyl-N-Acetyl-D-Galactosaminyl-(N-Acetylneuraminosyl)-D-Galactosyl-D-Glucosylceramide Dianion + 0.554528 prot_A1E2I1 -> Cytidine 5'-Monophosphate + Gt1B + H+  (cytoplasm)
   Genes: St8sia1

25. HMR 0823 (HMR_0823_EXP_2)
   Cytidine-5'-Monophosphate-N-Acetyl-Beta-Neuraminate + Gm1B + 0.169723 prot_A0A0A6YVT0 -> Cytidine 5'-Monophosphate + N-Acetylneuraminosyl-D-Galactosyl-N-Acetyl-D-Galactosaminyl-(N-Acetylneuraminosyl)-D-Galactosyl-D-Glucosylceramide Dianion + H+  (cytoplasm)
   Genes: St6galnac4

26. HMR 0823 (HMR_0823_EXP_3)
   Cytidine-5'-Monophosphate-N-Acetyl-Beta-Neuraminate + Gm1B + 0.0888867 prot_A0A0A6YW64 -> Cytidine 5'-Monophosphate + N-Acetylneuraminosyl-D-Galactosyl-N-Acetyl-D-Galactosaminyl-(N-Acetylneuraminosyl)-D-Galactosyl-D-Glucosylceramide Dianion + H+  (cytoplasm)
   Genes: St6galnac6

27. HMR 0823 (HMR_0823_EXP_4)
   Cytidine-5'-Monophosphate-N-Acetyl-Beta-Neuraminate + Gm1B + 0.443352 prot_A0A0G2JF56 -> Cytidine 5'-Monophosphate + N-Acetylneuraminosyl-D-Galactosyl-N-Acetyl-D-Galactosaminyl-(N-Acetylneuraminosyl)-D-Galactosyl-D-Glucosylceramide Dianion + H+  (cytoplasm)
   Genes: St6galnac3

28. Beta-Galactoside Alpha-2, 3-Sialyltransferase (HMR_0817_EXP_2)
   Cytidine-5'-Monophosphate-N-Acetyl-Beta-Neuraminate + Gibberellin A1 + 160.198 prot_Q3V2F4 -> Cytidine 5'-Monophosphate + Gm1B + H+  (cytoplasm)
   Genes: St3gal4

29. Beta-Galactoside Alpha-2, 3-Sialyltransferase (HMR_0817_EXP_3)
   Cytidine-5'-Monophosphate-N-Acetyl-Beta-Neuraminate + Gibberellin A1 + 33.1991 prot_D3Z3V2 -> Cytidine 5'-Monophosphate + Gm1B + H+  (cytoplasm)
   Genes: St3gal2

30. Beta-Galactosidase (HMR_0819_EXP_1)
   Gibberellin A1 + H2O + 333.185 prot_Q3TZ78 -> Gibberellin A2 + D-Galactose  (cytoplasm)
   Genes: Lct

31. Beta-N-Acetylhexosaminidase (HMR_0821_EXP_1)
   Gibberellin A2 + H2O + 6.38221 prot_Q3TXR9 -> N-Acetyl-D-Galactosamine + Galactosyl Glucosyl Ceramide  (cytoplasm)
   Genes: Hexb

32. (N-Acetylneuraminyl)-Galactosylglucosylceramide N-Acetylgalactosaminyltransferase (HMR_0815)
   Galactosyl Glucosyl Ceramide + 0.794543 prot_Q8VDF0 + Uridine-5'-Diphosphate-N-Acetyl-D-Galactosamine -> Gibberellin A2 + H+ + Uridine Diphosphate  (cytoplasm)
   Genes: B4galnt1

33. Beta-N-Acetylhexosaminidase (HMR_0821_EXP_2)
   Gibberellin A2 + H2O + 6.46721 prot_F6UV46 -> N-Acetyl-D-Galactosamine + Galactosyl Glucosyl Ceramide  (cytoplasm)
   Genes: Hexd

34. Lactosylceramide Alpha-2, 3-Sialyltransferase (HMR_0824)
   Cytidine-5'-Monophosphate-N-Acetyl-Beta-Neuraminate + Galactosyl Glucosyl Ceramide + 0.261763 prot_A0A0R4J1J3 -> Cytidine 5'-Monophosphate + Alpha-N-Acetylneuraminosyl-(2->3)-Beta-D-Galactosyl-(1->4)-Beta-D-Glucosylceramide + H+  (cytoplasm)
   Genes: St3gal5

35. Exo-Alpha-Sialidase (HMR_0825_EXP_1)
   Alpha-N-Acetylneuraminosyl-(2->3)-Beta-D-Galactosyl-(1->4)-Beta-D-Glucosylceramide + H2O + 0.125954 prot_E9Q0P5 -> N-Acetylneuraminate + Galactosyl Glucosyl Ceramide  (cytoplasm)
   Genes: Neu2

36. Lactosylceramide 1, 3-N-Acetyl-Beta-D-Glucosaminyltransferase (HMR_0859)
   Galactosyl Glucosyl Ceramide + 152.479 prot_Q8BGY6 + Uridine-5'-Diphosphate-N-Acetyl-Alpha-D-Glucosamine -> Lactotriaosylceramide + H+ + Uridine Diphosphate  (cytoplasm)
   Genes: B3gnt5

37. Glucosaminylgalactosylglucosylceramide Beta-Galactosyltransferase (HMR_0860_EXP_1)
   Lactotriaosylceramide + 170.469 prot_O54905 + Uridine-5'-Diphosphate-D-Galactose -> D-Glucosylceramide + H+ + Uridine Diphosphate  (cytoplasm)
   Genes: B3galt2

38. Galactoside 2-Alpha-L-Fucosyltransferase (HMR_0864_EXP_1)
   D-Glucosylceramide + Guanosine-5'-Diphosphate-L-Fucose + 1682.3 prot_O09160 -> Fuc-alpha1->2Gal-beta1->3GlcNAc-beta1->3Gal-beta1->4Glc-beta1-1'Cer + GDP + H+  (cytoplasm)
   Genes: Fut1

39. HMR 0867 (HMR_0867)
   Fuc-alpha1->2Gal-beta1->3GlcNAc-beta1->3Gal-beta1->4Glc-beta1-1'Cer + 1.17166 prot_Z4YLB0 + Uridine-5'-Diphosphate-N-Acetyl-D-Galactosamine -> Type Ia Glycolipid + H+ + Uridine Diphosphate  (cytoplasm)
   Genes: Abo

40. 3-Galactosyl-N-Acetylglucosaminide 4-Alpha-L-Fucosyltransferase (HMR_0870)
   Type Ia Glycolipid + Guanosine-5'-Diphosphate-L-Fucose + 0.915963 prot_standard -> (Gal)2 (GalNac)1 (Glc)1 (GlcNac)1 (LFuc)2 (Cer)1 + GDP + H+  (cytoplasm)

41. 3-Galactosyl-N-Acetylglucosaminide 4-Alpha-L-Fucosyltransferase (HMR_0873)
   (Gal)3 (Glc)1 (GlcNac)1 (LFuc)2 (Cer)1 + GDP + H+ + 0.915963 prot_standard -> Gal-Alpha1->3(Fuc-Alpha1->2)Gal-Beta1->3GlcNac-Beta1->3LacCer + Guanosine-5'-Diphosphate-L-Fucose  (cytoplasm)

42. 3-Galactosyl-N-Acetylglucosaminide 4-Alpha-L-Fucosyltransferase (reversible) (HMR_0873_REV)
   Gal-Alpha1->3(Fuc-Alpha1->2)Gal-Beta1->3GlcNac-Beta1->3LacCer + Guanosine-5'-Diphosphate-L-Fucose + 0.915963 prot_standard -> (Gal)3 (Glc)1 (GlcNac)1 (LFuc)2 (Cer)1 + GDP + H+  (cytoplasm)

43. Galactoside 2-Alpha-L-Fucosyltransferase (HMR_0864_EXP_2)
   D-Glucosylceramide + Guanosine-5'-Diphosphate-L-Fucose + 1557.26 prot_Q9JL27 -> Fuc-alpha1->2Gal-beta1->3GlcNAc-beta1->3Gal-beta1->4Glc-beta1-1'Cer + GDP + H+  (cytoplasm)
   Genes: Fut2

44. Fucosylgalactoside 3-Alpha-Galactosyltransferase (HMR_0868)
   Fuc-alpha1->2Gal-beta1->3GlcNAc-beta1->3Gal-beta1->4Glc-beta1-1'Cer + 1.17166 prot_Z4YLB0 + Uridine-5'-Diphosphate-D-Galactose -> Gal-Alpha1->3(Fuc-Alpha1->2)Gal-Beta1->3GlcNac-Beta1->3LacCer + H+ + Uridine Diphosphate  (cytoplasm)
   Genes: Abo

45. 4-Galactosyl-N-Acetylglucosaminide 3-Alpha-L-Fucosyltransferase (HMR_0878_EXP_1)
   Alpha-N-Acetylneuraminyl-2,3-Beta-D-Galactosyl-1,4-N-Acetyl-Beta-D-Glucosaminyl-1,3-Beta-D-Galactosyl-1,4-D-Glucosylceramide + Guanosine-5'-Diphosphate-L-Fucose + 145.976 prot_O88819 -> Iv3-A-Neuac,Iii3-A-Fuc-Nlc4Cer + GDP + H+  (cytoplasm)
   Genes: Fut9

46. 4-Galactosyl-N-Acetylglucosaminide 3-Alpha-L-Fucosyltransferase (HMR_0878_EXP_2)
   Alpha-N-Acetylneuraminyl-2,3-Beta-D-Galactosyl-1,4-N-Acetyl-Beta-D-Glucosaminyl-1,3-Beta-D-Galactosyl-1,4-D-Glucosylceramide + Guanosine-5'-Diphosphate-L-Fucose + 154.497 prot_Q11131 -> Iv3-A-Neuac,Iii3-A-Fuc-Nlc4Cer + GDP + H+  (cytoplasm)
   Genes: Fut7

47. 4-Galactosyl-N-Acetylglucosaminide 3-Alpha-L-Fucosyltransferase (HMR_0878_EXP_3)
   Alpha-N-Acetylneuraminyl-2,3-Beta-D-Galactosyl-1,4-N-Acetyl-Beta-D-Glucosaminyl-1,3-Beta-D-Galactosyl-1,4-D-Glucosylceramide + Guanosine-5'-Diphosphate-L-Fucose + 171.809 prot_Q11127 -> Iv3-A-Neuac,Iii3-A-Fuc-Nlc4Cer + GDP + H+  (cytoplasm)
   Genes: Fut4

48. 4-Galactosyl-N-Acetylglucosaminide 3-Alpha-L-Fucosyltransferase (HMR_0911_EXP_1)
   Nlc6Cer + Guanosine-5'-Diphosphate-L-Fucose + 0.344229 prot_O88819 -> Iii3Fuc-Nlc6Cer + GDP + H+  (cytoplasm)
   Genes: Fut9

49. 4-Galactosyl-N-Acetylglucosaminide 3-Alpha-L-Fucosyltransferase (HMR_0911_EXP_2)
   Nlc6Cer + Guanosine-5'-Diphosphate-L-Fucose + 0.740788 prot_Q11127 -> Iii3Fuc-Nlc6Cer + GDP + H+  (cytoplasm)
   Genes: Fut4

50. Glucosaminylgalactosylglucosylceramide Beta-Galactosyltransferase (HMR_0860_EXP_2)
   Lactotriaosylceramide + 131.92 prot_O54904 + Uridine-5'-Diphosphate-D-Galactose -> D-Glucosylceramide + H+ + Uridine Diphosphate  (cytoplasm)
   Genes: B3galt1

51. Glucosaminylgalactosylglucosylceramide Beta-Galactosyltransferase (HMR_0860_EXP_3)
   Lactotriaosylceramide + 124.875 prot_Q9JI67 + Uridine-5'-Diphosphate-D-Galactose -> D-Glucosylceramide + H+ + Uridine Diphosphate  (cytoplasm)
   Genes: B3galt5

52. HMR 0875 (HMR_0875_EXP_1)
   Lactotriaosylceramide + 0.39112 prot_Q05CE5 + Uridine-5'-Diphosphate-D-Galactose -> Paragloboside + H+ + Uridine Diphosphate  (cytoplasm)
   Genes: B4galt1

53. Neolactotetraosylceramide Alpha-2, 3-Sialyltransferase (HMR_0876)
   Paragloboside + Cytidine-5'-Monophosphate-N-Acetyl-Beta-Neuraminate + 0.0268553 prot_A0A338P6H0 -> Alpha-N-Acetylneuraminyl-2,3-Beta-D-Galactosyl-1,4-N-Acetyl-Beta-D-Glucosaminyl-1,3-Beta-D-Galactosyl-1,4-D-Glucosylceramide + Cytidine 5'-Monophosphate + H+  (cytoplasm)
   Genes: St3gal6

54. Alpha-N-Acetylneuraminate Alpha-2, 8-Sialyltransferase (HMR_0877)
   Alpha-N-Acetylneuraminyl-2,3-Beta-D-Galactosyl-1,4-N-Acetyl-Beta-D-Glucosaminyl-1,3-Beta-D-Galactosyl-1,4-D-Glucosylceramide + Cytidine-5'-Monophosphate-N-Acetyl-Beta-Neuraminate + 0.554528 prot_A1E2I1 -> 3',8'-LD1 + Cytidine 5'-Monophosphate + H+  (cytoplasm)
   Genes: St8sia1

55. N-Acetyllactosaminide Beta-1, 3-N-Acetylglucosaminyltransferase (HMR_0889_EXP_1)
   Paragloboside + 80.5903 prot_G3UWI7 + Uridine-5'-Diphosphate-N-Acetyl-Alpha-D-Glucosamine -> N-Acetyl-D-Glucosaminyl-1,3-Beta-D-Galactosyl-1,4-N-Acetyl-Beta-D-Glucosaminyl-1,3-Beta-D-Galactosyl-1,4-Beta-D-Glucosylceramide + H+ + Uridine Diphosphate  (cytoplasm)
   Genes: B3gnt2

56. HMR 0890 (HMR_0890_EXP_1)
   N-Acetyl-D-Glucosaminyl-1,3-Beta-D-Galactosyl-1,4-N-Acetyl-Beta-D-Glucosaminyl-1,3-Beta-D-Galactosyl-1,4-Beta-D-Glucosylceramide + 0.39112 prot_Q05CE5 + Uridine-5'-Diphosphate-D-Galactose -> Nlc6Cer + H+ + Uridine Diphosphate  (cytoplasm)
   Genes: B4galt1

57. HMR 0906 (HMR_0906)
   Nlc6Cer + 3.20423 prot_A2IQH4 + Uridine-5'-Diphosphate-N-Acetyl-Alpha-D-Glucosamine -> (Gal)3 (Glc)1 (Glcnac)3 (Cer)1 + H+ + Uridine Diphosphate  (cytoplasm)
   Genes: Gcnt2

58. HMR 0910 (HMR_0910)
   Cytidine-5'-Monophosphate-N-Acetyl-Beta-Neuraminate + Nlc6Cer + 0.0302521 prot_A0A338P6H0 -> Vi3Neuac-Nlc6Cer + Cytidine 5'-Monophosphate + H+  (cytoplasm)
   Genes: St3gal6

59. HMR 0890 (HMR_0890_EXP_2)
   N-Acetyl-D-Glucosaminyl-1,3-Beta-D-Galactosyl-1,4-N-Acetyl-Beta-D-Glucosaminyl-1,3-Beta-D-Galactosyl-1,4-Beta-D-Glucosylceramide + 145.517 prot_B1ASJ2 + Uridine-5'-Diphosphate-D-Galactose -> Nlc6Cer + H+ + Uridine Diphosphate  (cytoplasm)
   Genes: B4galt2

60. HMR 0890 (HMR_0890_EXP_3)
   N-Acetyl-D-Glucosaminyl-1,3-Beta-D-Galactosyl-1,4-N-Acetyl-Beta-D-Glucosaminyl-1,3-Beta-D-Galactosyl-1,4-Beta-D-Glucosylceramide + 2.39113 prot_Q3UW35 + Uridine-5'-Diphosphate-D-Galactose -> Nlc6Cer + H+ + Uridine Diphosphate  (cytoplasm)
   Genes: B4galt4

61. HMR 0890 (HMR_0890_EXP_4)
   N-Acetyl-D-Glucosaminyl-1,3-Beta-D-Galactosyl-1,4-N-Acetyl-Beta-D-Glucosaminyl-1,3-Beta-D-Galactosyl-1,4-Beta-D-Glucosylceramide + 0.385159 prot_A0A0A6YXE7 + Uridine-5'-Diphosphate-D-Galactose -> Nlc6Cer + H+ + Uridine Diphosphate  (cytoplasm)
   Genes: B4galt3

62. N-Acetyllactosaminide Beta-1, 3-N-Acetylglucosaminyltransferase (HMR_0889_EXP_2)
   Paragloboside + 164.528 prot_Q8BWP8 + Uridine-5'-Diphosphate-N-Acetyl-Alpha-D-Glucosamine -> N-Acetyl-D-Glucosaminyl-1,3-Beta-D-Galactosyl-1,4-N-Acetyl-Beta-D-Glucosaminyl-1,3-Beta-D-Galactosyl-1,4-Beta-D-Glucosylceramide + H+ + Uridine Diphosphate  (cytoplasm)
   Genes: B4gat1

63. N-Acetyllactosaminide Beta-1, 3-N-Acetylglucosaminyltransferase (HMR_0889_EXP_3)
   Paragloboside + 62.5753 prot_Q1RLK6 + Uridine-5'-Diphosphate-N-Acetyl-Alpha-D-Glucosamine -> N-Acetyl-D-Glucosaminyl-1,3-Beta-D-Galactosyl-1,4-N-Acetyl-Beta-D-Glucosaminyl-1,3-Beta-D-Galactosyl-1,4-Beta-D-Glucosylceramide + H+ + Uridine Diphosphate  (cytoplasm)
   Genes: B3gnt4

64. N-Acetyllactosaminide Beta-1, 3-N-Acetylglucosaminyltransferase (HMR_0889_EXP_4)
   Paragloboside + 148.028 prot_Q3UNJ7 + Uridine-5'-Diphosphate-N-Acetyl-Alpha-D-Glucosamine -> N-Acetyl-D-Glucosaminyl-1,3-Beta-D-Galactosyl-1,4-N-Acetyl-Beta-D-Glucosaminyl-1,3-Beta-D-Galactosyl-1,4-Beta-D-Glucosylceramide + H+ + Uridine Diphosphate  (cytoplasm)
   Genes: B3gnt3

65. HMR 0875 (HMR_0875_EXP_2)
   Lactotriaosylceramide + 145.517 prot_B1ASJ2 + Uridine-5'-Diphosphate-D-Galactose -> Paragloboside + H+ + Uridine Diphosphate  (cytoplasm)
   Genes: B4galt2

66. HMR 0875 (HMR_0875_EXP_3)
   Lactotriaosylceramide + 2.39113 prot_Q3UW35 + Uridine-5'-Diphosphate-D-Galactose -> Paragloboside + H+ + Uridine Diphosphate  (cytoplasm)
   Genes: B4galt4

67. HMR 0875 (HMR_0875_EXP_4)
   Lactotriaosylceramide + 0.385159 prot_A0A0A6YXE7 + Uridine-5'-Diphosphate-D-Galactose -> Paragloboside + H+ + Uridine Diphosphate  (cytoplasm)
   Genes: B4galt3

68. Exo-Alpha-Sialidase (HMR_0825_EXP_2)
   Alpha-N-Acetylneuraminosyl-(2->3)-Beta-D-Galactosyl-(1->4)-Beta-D-Glucosylceramide + H2O + 0.461147 prot_A0ABA7IXD8 -> N-Acetylneuraminate + Galactosyl Glucosyl Ceramide  (cytoplasm)
   Genes: Neu3

69. Exo-Alpha-Sialidase (HMR_0825_EXP_3)
   Alpha-N-Acetylneuraminosyl-(2->3)-Beta-D-Galactosyl-(1->4)-Beta-D-Glucosylceramide + H2O + 0.664203 prot_C5NTX9 -> N-Acetylneuraminate + Galactosyl Glucosyl Ceramide  (cytoplasm)
   Genes: Neu4

70. Exo-Alpha-Sialidase (HMR_0825_EXP_4)
   Alpha-N-Acetylneuraminosyl-(2->3)-Beta-D-Galactosyl-(1->4)-Beta-D-Glucosylceramide + H2O + 0.538539 prot_O35657 -> N-Acetylneuraminate + Galactosyl Glucosyl Ceramide  (cytoplasm)
   Genes: Neu1

71. (N-Acetylneuraminyl)-Galactosylglucosylceramide N-Acetylgalactosaminyltransferase (HMR_0827)
   Alpha-N-Acetylneuraminosyl-(2->3)-Beta-D-Galactosyl-(1->4)-Beta-D-Glucosylceramide + 0.794543 prot_Q8VDF0 + Uridine-5'-Diphosphate-N-Acetyl-D-Galactosamine -> N-Acetyl-Beta-D-Galactosaminyl-(1->4)-[Alpha-N-Acetylneuraminosyl-(2->3)]-Beta-D-Galactosyl-Beta-D-Glucosyl-(1<->1)-Ceramide Anion + H+ + Uridine Diphosphate  (cytoplasm)
   Genes: B4galnt1

72. Beta-N-Acetylhexosaminidase (HMR_0828_EXP_1)
   N-Acetyl-Beta-D-Galactosaminyl-(1->4)-[Alpha-N-Acetylneuraminosyl-(2->3)]-Beta-D-Galactosyl-Beta-D-Glucosyl-(1<->1)-Ceramide Anion + H2O + 6.38221 prot_Q3TXR9 -> N-Acetyl-D-Galactosamine + Alpha-N-Acetylneuraminosyl-(2->3)-Beta-D-Galactosyl-(1->4)-Beta-D-Glucosylceramide  (cytoplasm)
   Genes: Hexb

73. Alpha-N-Acetylneuraminate Alpha-2, 8-Sialyltransferase (HMR_0841)
   Cytidine-5'-Monophosphate-N-Acetyl-Beta-Neuraminate + Alpha-N-Acetylneuraminosyl-(2->3)-Beta-D-Galactosyl-(1->4)-Beta-D-Glucosylceramide + 0.554528 prot_A1E2I1 -> Cytidine 5'-Monophosphate + Gd3 + H+  (cytoplasm)
   Genes: St8sia1

74. (N-Acetylneuraminyl)-Galactosylglucosylceramide N-Acetylgalactosaminyltransferase (HMR_0842)
   Gd3 + 0.794543 prot_Q8VDF0 + Uridine-5'-Diphosphate-N-Acetyl-D-Galactosamine -> GalNac-Beta1->4(Neuac-Alpha2->8Neuac2->3)Gal-Beta1->4Glc-Beta1->1'Cer + H+ + Uridine Diphosphate  (cytoplasm)
   Genes: B4galnt1

75. Ganglioside Galactosyltransferase (HMR_0843)
   GalNac-Beta1->4(Neuac-Alpha2->8Neuac2->3)Gal-Beta1->4Glc-Beta1->1'Cer + 143.181 prot_Q9Z0F0 + Uridine-5'-Diphosphate-D-Galactose -> Gd1B + H+ + Uridine Diphosphate  (cytoplasm)
   Genes: B3galt4

76. Beta-Galactoside Alpha-2, 3-Sialyltransferase (HMR_0844_EXP_1)
   Cytidine-5'-Monophosphate-N-Acetyl-Beta-Neuraminate + Gd1B + 0.229463 prot_P54751 -> Cytidine 5'-Monophosphate + Gt1B + H+  (cytoplasm)
   Genes: St3gal1

77. Beta-Galactoside Alpha-2, 3-Sialyltransferase (HMR_0844_EXP_2)
   Cytidine-5'-Monophosphate-N-Acetyl-Beta-Neuraminate + Gd1B + 0.143264 prot_Q3V2F4 -> Cytidine 5'-Monophosphate + Gt1B + H+  (cytoplasm)
   Genes: St3gal4

78. Beta-Galactoside Alpha-2, 3-Sialyltransferase (HMR_0844_EXP_3)
   Cytidine-5'-Monophosphate-N-Acetyl-Beta-Neuraminate + Gd1B + 0.203336 prot_D3Z3V2 -> Cytidine 5'-Monophosphate + Gt1B + H+  (cytoplasm)
   Genes: St3gal2

79. Alpha-N-Acetylneuraminate Alpha-2, 8-Sialyltransferase (HMR_0855_EXP_1)
   Cytidine-5'-Monophosphate-N-Acetyl-Beta-Neuraminate + Gd3 + 0.280884 prot_P70126 -> Cytidine 5'-Monophosphate + Gt3 + H+  (cytoplasm)
   Genes: St8sia5

80. Alpha-N-Acetylneuraminate Alpha-2, 8-Sialyltransferase (HMR_0855_EXP_2)
   Cytidine-5'-Monophosphate-N-Acetyl-Beta-Neuraminate + Gd3 + 0.10841 prot_A1E2I1 -> Cytidine 5'-Monophosphate + Gt3 + H+  (cytoplasm)
   Genes: St8sia1

81. Beta-N-Acetylhexosaminidase (HMR_0828_EXP_2)
   N-Acetyl-Beta-D-Galactosaminyl-(1->4)-[Alpha-N-Acetylneuraminosyl-(2->3)]-Beta-D-Galactosyl-Beta-D-Glucosyl-(1<->1)-Ceramide Anion + H2O + 6.46721 prot_F6UV46 -> N-Acetyl-D-Galactosamine + Alpha-N-Acetylneuraminosyl-(2->3)-Beta-D-Galactosyl-(1->4)-Beta-D-Glucosylceramide  (cytoplasm)
   Genes: Hexd

82. Beta-N-Acetylhexosaminidase (HMR_0828_EXP_3)
   N-Acetyl-Beta-D-Galactosaminyl-(1->4)-[Alpha-N-Acetylneuraminosyl-(2->3)]-Beta-D-Galactosyl-Beta-D-Glucosyl-(1<->1)-Ceramide Anion + H2O + 6.32164 prot_Q3THQ0 -> N-Acetyl-D-Galactosamine + Alpha-N-Acetylneuraminosyl-(2->3)-Beta-D-Galactosyl-(1->4)-Beta-D-Glucosylceramide  (cytoplasm)
   Genes: Hexa

83. Ganglioside Galactosyltransferase (HMR_0829)
   N-Acetyl-Beta-D-Galactosaminyl-(1->4)-[Alpha-N-Acetylneuraminosyl-(2->3)]-Beta-D-Galactosyl-Beta-D-Glucosyl-(1<->1)-Ceramide Anion + 143.181 prot_Q9Z0F0 + Uridine-5'-Diphosphate-D-Galactose -> Ganglioside Gm1 + H+ + Uridine Diphosphate  (cytoplasm)
   Genes: B3galt4

84. Beta-Galactosidase (HMR_0830_EXP_1)
   Ganglioside Gm1 + H2O + 3.2317 prot_Q3TZ78 -> D-Galactose + N-Acetyl-Beta-D-Galactosaminyl-(1->4)-[Alpha-N-Acetylneuraminosyl-(2->3)]-Beta-D-Galactosyl-Beta-D-Glucosyl-(1<->1)-Ceramide Anion  (cytoplasm)
   Genes: Lct

85. Alpha-N-Acetylneuraminate Alpha-2, 8-Sialyltransferase (HMR_0851)
   Cytidine-5'-Monophosphate-N-Acetyl-Beta-Neuraminate + N-Acetyl-Beta-D-Galactosaminyl-(1->4)-[Alpha-N-Acetylneuraminosyl-(2->3)]-Beta-D-Galactosyl-Beta-D-Glucosyl-(1<->1)-Ceramide Anion + 0.554528 prot_A1E2I1 -> Cytidine 5'-Monophosphate + GalNac-Beta1->4(Neuac-Alpha2->8Neuac2->3)Gal-Beta1->4Glc-Beta1->1'Cer + H+  (cytoplasm)
   Genes: St8sia1

86. Beta-Galactosidase (HMR_0830_EXP_2)
   Ganglioside Gm1 + H2O + 6.15279 prot_Q8VC60 -> D-Galactose + N-Acetyl-Beta-D-Galactosaminyl-(1->4)-[Alpha-N-Acetylneuraminosyl-(2->3)]-Beta-D-Galactosyl-Beta-D-Glucosyl-(1<->1)-Ceramide Anion  (cytoplasm)
   Genes: Glb1l

87. Beta-Galactosidase (HMR_0830_EXP_3)
   Ganglioside Gm1 + H2O + 2031.14 prot_Q3TAW7 -> D-Galactose + N-Acetyl-Beta-D-Galactosaminyl-(1->4)-[Alpha-N-Acetylneuraminosyl-(2->3)]-Beta-D-Galactosyl-Beta-D-Glucosyl-(1<->1)-Ceramide Anion  (cytoplasm)
   Genes: Glb1

88. Beta-Galactoside Alpha-2, 3-Sialyltransferase (HMR_0837_EXP_1)
   Cytidine-5'-Monophosphate-N-Acetyl-Beta-Neuraminate + Ganglioside Gm1 + 1.1777 prot_P54751 -> Cytidine 5'-Monophosphate + N-Acetylneuraminosyl-D-Galactosyl-N-Acetyl-D-Galactosaminyl-(N-Acetylneuraminosyl)-D-Galactosyl-D-Glucosylceramide Dianion + H+  (cytoplasm)
   Genes: St3gal1

89. Beta-Galactoside Alpha-2, 3-Sialyltransferase (HMR_0837_EXP_2)
   Cytidine-5'-Monophosphate-N-Acetyl-Beta-Neuraminate + Ganglioside Gm1 + 0.0778407 prot_Q3V2F4 -> Cytidine 5'-Monophosphate + N-Acetylneuraminosyl-D-Galactosyl-N-Acetyl-D-Galactosaminyl-(N-Acetylneuraminosyl)-D-Galactosyl-D-Glucosylceramide Dianion + H+  (cytoplasm)
   Genes: St3gal4

90. Beta-Galactoside Alpha-2, 3-Sialyltransferase (HMR_0837_EXP_3)
   Cytidine-5'-Monophosphate-N-Acetyl-Beta-Neuraminate + Ganglioside Gm1 + 1.50318 prot_D3Z3V2 -> Cytidine 5'-Monophosphate + N-Acetylneuraminosyl-D-Galactosyl-N-Acetyl-D-Galactosaminyl-(N-Acetylneuraminosyl)-D-Galactosyl-D-Glucosylceramide Dianion + H+  (cytoplasm)
   Genes: St3gal2

91. Alpha-N-Acetylneuraminate Alpha-2, 8-Sialyltransferase (HMR_0852)
   Cytidine-5'-Monophosphate-N-Acetyl-Beta-Neuraminate + Ganglioside Gm1 + 0.369916 prot_A1E2I1 -> Cytidine 5'-Monophosphate + Gd1B + H+  (cytoplasm)
   Genes: St8sia1

92. Beta-N-Acetylhexosaminidase (HMR_0821_EXP_3)
   Gibberellin A2 + H2O + 6.32164 prot_Q3THQ0 -> N-Acetyl-D-Galactosamine + Galactosyl Glucosyl Ceramide  (cytoplasm)
   Genes: Hexa

93. Lactosylceramide Alpha-2, 3-Sialyltransferase (HMR_0849_EXP_1)
   Cytidine-5'-Monophosphate-N-Acetyl-Beta-Neuraminate + Gibberellin A2 + 23.1911 prot_C0J8I2 -> Cytidine 5'-Monophosphate + N-Acetyl-Beta-D-Galactosaminyl-(1->4)-[Alpha-N-Acetylneuraminosyl-(2->3)]-Beta-D-Galactosyl-Beta-D-Glucosyl-(1<->1)-Ceramide Anion + H+  (cytoplasm)
   Genes: St6galnac2

94. Lactosylceramide Alpha-2, 3-Sialyltransferase (HMR_0849_EXP_2)
   Cytidine-5'-Monophosphate-N-Acetyl-Beta-Neuraminate + Gibberellin A2 + 42.0135 prot_A0A0R4J1J3 -> Cytidine 5'-Monophosphate + N-Acetyl-Beta-D-Galactosaminyl-(1->4)-[Alpha-N-Acetylneuraminosyl-(2->3)]-Beta-D-Galactosyl-Beta-D-Glucosyl-(1<->1)-Ceramide Anion + H+  (cytoplasm)
   Genes: St3gal5

95. Beta-Galactosidase (HMR_0819_EXP_2)
   Gibberellin A1 + H2O + 178.555 prot_Q8VC60 -> Gibberellin A2 + D-Galactose  (cytoplasm)
   Genes: Glb1l

96. Beta-Galactosidase (HMR_0819_EXP_3)
   Gibberellin A1 + H2O + 2031.14 prot_Q3TAW7 -> Gibberellin A2 + D-Galactose  (cytoplasm)
   Genes: Glb1

97. Lactosylceramide Alpha-2, 3-Sialyltransferase (HMR_0820)
   Cytidine-5'-Monophosphate-N-Acetyl-Beta-Neuraminate + Gibberellin A1 + 103.007 prot_A0A0R4J1J3 -> Cytidine 5'-Monophosphate + Ganglioside Gm1 + H+  (cytoplasm)
   Genes: St3gal5

98. N-Acylsphingosine Galactosyltransferase (RE2677E_1)
   N-Acylsphingosine [extracellular] + 0.915963 prot_standard [cytoplasm] + Uridine-5'-Diphosphate-D-Galactose [extracellular] -> D-Galactosyl-N-Acylsphingosine [extracellular] + H+ [extracellular] + Uridine Diphosphate [extracellular]

99. N-Acylsphingosine Galactosyltransferase (RE2677G_1)
   N-Acylsphingosine [Golgi] + 0.915963 prot_standard [cytoplasm] + Uridine-5'-Diphosphate-D-Galactose [Golgi] -> D-Galactosyl-N-Acylsphingosine [Golgi] + H+ [Golgi] + Uridine Diphosphate [Golgi]

100. UDP-GlcNAc:betaGal beta-1,3-N-acetylglucosaminyltransferase 3, Golgi apparatus (B3GNT38g)
   D-Galactosyl-N-Acylsphingosine [Golgi] + 3.53932 prot_Q3TPM8 [cytoplasm] + Uridine-5'-Diphosphate-D-Galactose [Golgi] -> Digalactosylceramide [Golgi] + H+ [Golgi] + Uridine Diphosphate [Golgi]
   Genes: B4galt6

101. N-Acylsphingosine Galactosyltransferase (RE2677N_1)
   N-Acylsphingosine [nucleus] + 0.915963 prot_standard [cytoplasm] + Uridine-5'-Diphosphate-D-Galactose [nucleus] -> D-Galactosyl-N-Acylsphingosine [nucleus] + H+ [nucleus] + Uridine Diphosphate [nucleus]

102. N-Acylsphingosine Galactosyltransferase (RE2677R_1_EXP_1)
   N-Acylsphingosine [endoplasmic_reticulum] + 933.788 prot_Q64676 [cytoplasm] + Uridine-5'-Diphosphate-D-Galactose [endoplasmic_reticulum] -> D-Galactosyl-N-Acylsphingosine [endoplasmic_reticulum] + H+ [endoplasmic_reticulum] + Uridine Diphosphate [endoplasmic_reticulum]
   Genes: Ugt8a

103. N-Acylsphingosine Galactosyltransferase (RE2677R_1_EXP_2)
   N-Acylsphingosine [endoplasmic_reticulum] + 4.14955 prot_Q3TPM8 [cytoplasm] + Uridine-5'-Diphosphate-D-Galactose [endoplasmic_reticulum] -> D-Galactosyl-N-Acylsphingosine [endoplasmic_reticulum] + H+ [endoplasmic_reticulum] + Uridine Diphosphate [endoplasmic_reticulum]
   Genes: B4galt6

104. Galactosylceramidase (RE2717L)
   Psychosine [lysosome] + H2O [lysosome] + 0.123808 prot_P54818 [cytoplasm] -> D-Galactose [lysosome] + Sphingosine [lysosome]
   Genes: Galc

105. Alpha-Galactosidase (HMR_0803)
   H2O + 0.0119597 prot_A2BDV6 + Trihexosyl Ceramide -> D-Galactose + Galactosyl Glucosyl Ceramide  (cytoplasm)
   Genes: Gla

106. Globotriaosylceramide 3-Beta-N-Acetylgalactosaminyltransferase (HMR_0805)
   9678.22 prot_Q920V1 + Trihexosyl Ceramide + Uridine-5'-Diphosphate-N-Acetyl-D-Galactosamine -> Globoside + H+ + Uridine Diphosphate  (cytoplasm)
   Genes: B3galnt1

107. Beta-N-Acetylhexosaminidase (HMR_0807_EXP_1)
   Globoside + H2O + 6.38221 prot_Q3TXR9 -> N-Acetyl-D-Galactosamine + Trihexosyl Ceramide  (cytoplasm)
   Genes: Hexb

108. Beta-N-Acetylhexosaminidase (HMR_0807_EXP_2)
   Globoside + H2O + 6.46721 prot_F6UV46 -> N-Acetyl-D-Galactosamine + Trihexosyl Ceramide  (cytoplasm)
   Genes: Hexd

109. Beta-N-Acetylhexosaminidase (HMR_0807_EXP_3)
   Globoside + H2O + 6.32164 prot_Q3THQ0 -> N-Acetyl-D-Galactosamine + Trihexosyl Ceramide  (cytoplasm)
   Genes: Hexa

110. Globoside Alpha-N-Acetylgalactosaminyltransferase (HMR_0810)
   Globoside + 95343.7 prot_Q8VI38 + Uridine-5'-Diphosphate-N-Acetyl-D-Galactosamine -> N-Acetyl-D-galactosaminyl-N-Acetyl-D-galactosaminyl-1,3-D-galactosyl-1,4-D-galactosyl-1,4-D-glucosylceramide + H+ + Uridine Diphosphate  (cytoplasm)
   Genes: Gbgt1

111. Alpha-N-Acetylgalactosaminidase (HMR_0811)
   N-Acetyl-D-galactosaminyl-N-Acetyl-D-galactosaminyl-1,3-D-galactosyl-1,4-D-galactosyl-1,4-D-glucosylceramide + H2O + 0.804959 prot_Q9QWR8 -> N-Acetyl-D-Galactosamine + Globoside  (cytoplasm)
   Genes: Naga

112. Globotriaosylceramide 3-Beta-N-Acetylgalactosaminyltransferase (HMR_0806)
   9678.22 prot_Q920V1 [cytoplasm] + Trihexosyl Ceramide [lysosome] + Uridine-5'-Diphosphate-N-Acetyl-D-Galactosamine [lysosome] -> Globoside [lysosome] + H+ [lysosome] + Uridine Diphosphate [lysosome]
   Genes: B3galnt1

113. Beta-N-Acetylhexosaminidase (HMR_0808_EXP_1)
   Globoside [lysosome] + H2O [lysosome] + 6.38221 prot_Q3TXR9 [cytoplasm] -> N-Acetyl-D-Galactosamine [lysosome] + Trihexosyl Ceramide [lysosome]
   Genes: Hexb

114. Beta-N-Acetylhexosaminidase (HMR_0808_EXP_2)
   Globoside [lysosome] + H2O [lysosome] + 6.46721 prot_F6UV46 [cytoplasm] -> N-Acetyl-D-Galactosamine [lysosome] + Trihexosyl Ceramide [lysosome]
   Genes: Hexd

115. Beta-N-Acetylhexosaminidase (HMR_0808_EXP_3)
   Globoside [lysosome] + H2O [lysosome] + 6.32164 prot_Q3THQ0 [cytoplasm] -> N-Acetyl-D-Galactosamine [lysosome] + Trihexosyl Ceramide [lysosome]
   Genes: Hexa